Cardiolipin Biosynthesis CL(13:0/i-13:0/i-17:0/21:0) (SMP0197315)

Organism: Homo sapiens
Category: Metabolic

Description
Cardiolipin (CL) is an important component of the inner mitochondrial membrane where it constitutes about 20% of the total lipid composition. It is essential for the optimal function of numerous enzymes that are involved in mitochondrial energy metabolism (Wikipedia). Cardiolipin biosynthesis occurs mainly in the mitochondria, but there also exists an alternative synthesis route for CDP-diacylglycerol that takes place in the endoplasmic reticulum. This second route may supplement this pathway. All membrane-localized enzymes are coloured dark green in the image. First, dihydroxyacetone phosphate (or glycerone phosphate) from glycolysis is used by the cytosolic enzyme glycerol-3-phosphate dehydrogenase [NAD(+)] to synthesize sn-glycerol 3-phosphate. Second, the mitochondrial outer membrane enzyme glycerol-3-phosphate acyltransferase esterifies an acyl-group to the sn-1 position of sn-glycerol 3-phosphate to form 1-acyl-sn-glycerol 3-phosphate (lysophosphatidic acid or LPA). Third, the enzyme 1-acyl-sn-glycerol-3-phosphate acyltransferase converts LPA into phosphatidic acid (PA or 1,2-diacyl-sn-glycerol 3-phosphate) by esterifying an acyl-group to the sn-2 position of the glycerol backbone. PA is then transferred to the inner mitochondrial membrane to continue cardiolipin synthesis. Fourth, magnesium-dependent phosphatidate cytidylyltransferase catalyzes the conversion of PA into CDP-diacylglycerol. Fifth, CDP-diacylglycerol--glycerol-3-phosphate 3-phosphatidyltransferase synthesizes phosphatidylglycerophosphate (PGP). Sixth, phosphatidylglycerophosphatase and protein-tyrosine phosphatase dephosphorylates PGP to form phosphatidylglycerol (PG). Last, cardiolipin synthase catalyzes the synthesis of cardiolipin by transferring a phosphatidyl group from a second CDP-diacylglycerol to PG. It requires a divalent metal cation cofactor.

References
PMID 16678169, PMID 21173190, PMID 22409430, PMID 18238778, PMID 24549054, PMID 7772607, PMID 14702039, PMID 17974005